Transport in Saccharomyces cerevisiae S288C (part 1 of 2)
Subsystem of OptFlux repository model yeast_6.06, a genome-scale metabolic model of Saccharomyces cerevisiae S288C. It holds 520 reactions and 235 genes.
The model file names no subsystems; reactions are grouped by the subsystem or pathway that their identifiers have in BiGG, VMH, KEGG or MetaCyc, so a group may be only a fragment of its pathway.

- H+ [cytoplasm] <-> H+ [nucleus]. H+ diffusion, no gene assigned.
- H+ [cytoplasm] <-> H+ [Golgi]. H+ diffusion, no gene assigned.
- H+ [cytoplasm] <-> H+ [lipid particle]. H+ diffusion, no gene assigned.
- H+ [extracellular] <-> H+ [cytoplasm]. H+ diffusion, no gene assigned.
- H+ [cytoplasm] <-> H+ [endoplasmic reticulum]. H+ diffusion, no gene assigned.
- guanosine [extracellular] -> guanosine [cytoplasm]. guanosine transport, no gene assigned.
- guanosine [cytoplasm] -> guanosine [mitochondrion]. guanosine transport, no gene assigned.
- hydrogen peroxide [cytoplasm] <-> hydrogen peroxide [nucleus]. hydrogen peroxide transport, no gene assigned.
- hexacosanoyl-CoA [cytoplasm] <-> hexacosanoyl-CoA [endoplasmic reticulum]. hexacosanoyl-CoA transport, no gene assigned.
- palmitate [extracellular] -> palmitate [cytoplasm]. hexadecanoate (n-C16:0) transport, no gene assigned.
- palmitate [cytoplasm] -> palmitate [peroxisome]. fatty acid transport, no gene assigned.
- palmitoleate [extracellular] -> palmitoleate [cytoplasm]. hexadecenoate (n-C16:1) transport, no gene assigned.
- palmitoleate [cytoplasm] -> palmitoleate [peroxisome]. fatty acid transport, no gene assigned.
- H+ [cytoplasm] <-> H+ [peroxisome]. H+ diffusion, no gene assigned.
- H+ [cytoplasm] <-> H+ [vacuole]. H+ diffusion, no gene assigned.
- glycerol 3-phosphate [cytoplasm] <-> glycerol 3-phosphate [mitochondrion]. glycerol-3-phosphate shuttle, no gene assigned.
- GDP [cytoplasm] <-> GDP [nucleus]. GDP transport, no gene assigned.
- GDP-alpha-D-mannose [cytoplasm] <-> GDP-alpha-D-mannose [Golgi]. GDP-alpha-D-mannose transport, no gene assigned.
- GDP [Golgi] <-> GDP [cytoplasm]. GDP transport, no gene assigned.
- glyoxylate [cytoplasm] <-> glyoxylate [extracellular]. glyoxylate transport, no gene assigned.
- glyoxylate [cytoplasm] <-> glyoxylate [peroxisome]. glyoxylate transport, no gene assigned.
- glycolaldehyde [extracellular] <-> glycolaldehyde [cytoplasm]. glycoaldehyde transport, no gene assigned.
- glycolaldehyde [cytoplasm] <-> glycolaldehyde [mitochondrion]. glycoaldehyde transport, no gene assigned.
- isobutanol [cytoplasm] <-> isobutanol [mitochondrion]. isobutyl alcohol transport, no gene assigned.
- isobutanol [cytoplasm] <-> isobutanol [extracellular]. isobutyl alcohol transport, no gene assigned.
- isoamylol [cytoplasm] <-> isoamylol [mitochondrion]. isoamyl alcohol transport, no gene assigned.
- isoamylol [cytoplasm] <-> isoamylol [extracellular]. isoamyl alcohol transport, no gene assigned.
- inositol-P-ceramide D (C26) [Golgi] <-> inositol-P-ceramide D (C26) [endoplasmic reticulum]. IPC transport, no gene assigned.
- L-arabinose [extracellular] <-> L-arabinose [cytoplasm]. L-arabinoase transport, no gene assigned.
- L-alanine [mitochondrion] -> L-alanine [cytoplasm]. L-alanine transport, no gene assigned.
- H+ [extracellular] + L-alanine [extracellular] <-> H+ [cytoplasm] + L-alanine [cytoplasm]. L-alanine transport, encoded by (((((GAP1 or PUT4) or BAP2) or TAT2) or DIP5) or BAP3) or AGP1.
- L-arabinitol [extracellular] <-> L-arabinitol [cytoplasm]. L-arabinitol transport, no gene assigned.
- hypoxanthine [extracellular] <-> hypoxanthine [cytoplasm]. hypoxanthine transport, no gene assigned.
- 3-hydroxy-3-methylglutaryl-CoA [cytoplasm] <-> 3-hydroxy-3-methylglutaryl-CoA [mitochondrion]. hydroxymethylglutaryl-CoA transport, no gene assigned.
- indole-3-acetate [cytoplasm] <-> indole-3-acetate [mitochondrion]. indole-3-acetate transport, no gene assigned.
- indol-3-ylacetaldehyde [cytoplasm] <-> indol-3-ylacetaldehyde [extracellular]. indole-3-acetaldehyde transport, no gene assigned.
- indol-3-ylacetaldehyde [cytoplasm] <-> indol-3-ylacetaldehyde [mitochondrion]. indole-3-acetaldehyde transport, no gene assigned.
- myo-inositol hexakisphosphate [cytoplasm] <-> myo-inositol hexakisphosphate [nucleus]. inositol hexakisphosphate transport, no gene assigned.
- inosine [extracellular] -> inosine [cytoplasm]. inosine transport, no gene assigned.
- inositol-P-ceramide B (C24) [Golgi] <-> inositol-P-ceramide B (C24) [endoplasmic reticulum]. IPC transport, no gene assigned.
- inositol-P-ceramide A (C24) [Golgi] <-> inositol-P-ceramide A (C24) [endoplasmic reticulum]. IPC transport, no gene assigned.
- inositol-P-ceramide C (C24) [Golgi] <-> inositol-P-ceramide C (C24) [endoplasmic reticulum]. IPC transport, no gene assigned.
- inositol-P-ceramide B' (C24) [Golgi] <-> inositol-P-ceramide B' (C24) [endoplasmic reticulum]. IPC transport, no gene assigned.
- inositol-P-ceramide A (C26) [Golgi] <-> inositol-P-ceramide A (C26) [endoplasmic reticulum]. IPC transport, no gene assigned.
- inositol-P-ceramide D (C24) [Golgi] <-> inositol-P-ceramide D (C24) [endoplasmic reticulum]. IPC transport, no gene assigned.
- inositol-P-ceramide B' (C26) [Golgi] <-> inositol-P-ceramide B' (C26) [endoplasmic reticulum]. IPC transport, no gene assigned.
- inositol-P-ceramide B (C26) [Golgi] <-> inositol-P-ceramide B (C26) [endoplasmic reticulum]. IPC transport, no gene assigned.
- inositol-P-ceramide C (C26) [Golgi] <-> inositol-P-ceramide C (C26) [endoplasmic reticulum]. IPC transport, no gene assigned.
- (R)-carnitine [mitochondrion] -> (R)-carnitine [cytoplasm]. L-carnitine transport, no gene assigned.
- (R)-carnitine [cytoplasm] + O-acetylcarnitine [peroxisome] -> O-acetylcarnitine [cytoplasm] + (R)-carnitine [peroxisome]. carnitine-acetylcarnitine carrier, no gene assigned.
- O-acetylcarnitine [cytoplasm] + (R)-carnitine [mitochondrion] -> (R)-carnitine [cytoplasm] + O-acetylcarnitine [mitochondrion]. carnithine-acetylcarnithine carrier, encoded by CRC1.
- (R)-carnitine [cytoplasm] -> (R)-carnitine [peroxisome]. carnitine transport, no gene assigned.
- (R)-carnitine [extracellular] <-> (R)-carnitine [cytoplasm]. L-carnitine transport, encoded by AGP2.
- O-acetylcarnitine [cytoplasm] -> O-acetylcarnitine [mitochondrion]. O-acetylcarnintine transport into mitochondria, no gene assigned.
- erythro-4-hydroxy-L-glutamic acid [cytoplasm] <-> erythro-4-hydroxy-L-glutamic acid [mitochondrion]. L-erythro-4-hydroxyglutamate transport, no gene assigned.
- erythro-4-hydroxy-L-glutamic acid [cytoplasm] <-> erythro-4-hydroxy-L-glutamic acid [peroxisome]. L-erythro-4-hydroxyglutamate transport, no gene assigned.
- L-isoleucine [mitochondrion] -> L-isoleucine [cytoplasm]. L-isoleucine transport, no gene assigned.
- H+ [extracellular] + L-isoleucine [extracellular] <-> H+ [cytoplasm] + L-isoleucine [cytoplasm]. L-isoleucine transport, encoded by (((BAP3 or GAP1) or BAP2) or AGP1) or TAT1.
- L-isoleucine [vacuole] <-> L-isoleucine [cytoplasm]. L-isoleucine transport, encoded by ATG22.
- L-isoleucine [cytoplasm] + H+ [vacuole] -> H+ [cytoplasm] + L-isoleucine [vacuole]. L-isoleucine transport, encoded by AVT1.
- L-isoleucine [vacuole] + H+ [vacuole] -> H+ [cytoplasm] + L-isoleucine [cytoplasm]. L-isoleucine transport, encoded by AVT3 or AVT4.
- L-homoserine [extracellular] <-> L-homoserine [cytoplasm]. L-homoserine transport, no gene assigned.
- TDP [cytoplasm] -> TDP [mitochondrion]. thiamine diphosphate transport, encoded by TPC1.
- taurine [cytoplasm] <-> taurine [extracellular]. taurine transport, no gene assigned.
- sulphate [extracellular] -> sulphate [cytoplasm]. sulfate uniport, encoded by SUL1 or SUL2.
- sulphite [cytoplasm] -> sulphite [extracellular]. sulfite transport, encoded by SSU1.
- H+ [cytoplasm] + spermine [extracellular] <-> spermine [cytoplasm] + H+ [extracellular]. spermine transport, encoded by ((TPO3 or TPO2) or TPO4) or TPO1.
- spermine [cytoplasm] + H+ [vacuole] <-> H+ [cytoplasm] + spermine [vacuole]. spermine transport, encoded by ((TPO3 or TPO2) or TPO4) or TPO1.
- H+ [extracellular] + thiamine [extracellular] -> H+ [cytoplasm] + thiamine [cytoplasm]. thiamine transport, encoded by (THI7 or THI72) or NRT1.
- H2O [extracellular] <-> H2O [cytoplasm]. water diffusion, encoded by AQY2 or AQY1.
- zymosterol [extracellular] <-> zymosterol [cell envelope]. zymosterol transport, encoded by AUS1 or PDR11.
- zymosterol [cell envelope] <-> zymosterol [cytoplasm]. zymosterol transport, no gene assigned.
- zymosterol [cytoplasm] <-> zymosterol [endoplasmic reticulum]. zymosterol transport, no gene assigned.
- FMN [mitochondrion] + H+ [cytoplasm] + UTP [cytoplasm] + UMP [mitochondrion] -> UTP [mitochondrion] + H+ [mitochondrion] + FMN [cytoplasm] + UMP [cytoplasm]. UTP transport, encoded by RIM2.
- UMP [cytoplasm] <-> UMP [nucleus]. UMP transport, no gene assigned.
- 2 H+ [cytoplasm] + UTP [cytoplasm] + UMP [mitochondrion] -> UTP [mitochondrion] + 2 H+ [mitochondrion] + UMP [cytoplasm]. UTP/UMP antiport, encoded by RIM2.
- urea [extracellular] + 2 H+ [extracellular] <-> urea [cytoplasm] + 2 H+ [cytoplasm]. urea transport, encoded by DUR3.
- H+ [extracellular] + uridine [extracellular] -> H+ [cytoplasm] + uridine [cytoplasm]. uridine transport, encoded by FUI1.
- UDP-D-galactose [cytoplasm] -> UDP-D-galactose [Golgi]. UDPgalactose transport, encoded by HUT1.
- uracil [extracellular] + H+ [extracellular] -> uracil [cytoplasm] + H+ [cytoplasm]. uracil transport, encoded by FUR4.
- potassium [extracellular] + H+ [extracellular] <-> H+ [cytoplasm] + potassium [cytoplasm]. potassium transport, encoded by TRK1.
- (R)-pantothenate [extracellular] + H+ [extracellular] <-> H+ [cytoplasm] + (R)-pantothenate [cytoplasm]. pantothenate transport, encoded by FEN2.
- pentaprenyl diphosphate [cytoplasm] <-> pentaprenyl diphosphate [mitochondrion]. pentaprenyl diphosphate transport, no gene assigned.
- phenethyl acetate [cytoplasm] -> phenethyl acetate [extracellular]. phenethyl acetate transport, no gene assigned.
- H+ [extracellular] + phosphate [extracellular] <-> phosphate [cytoplasm] + H+ [cytoplasm]. phosphate transport, encoded by (((PHO90 or PHO89) or PHO84) or PHO91) or PHO87.
- phosphate [cytoplasm] + H+ [cytoplasm] -> H+ [mitochondrion] + phosphate [mitochondrion]. phosphate transport, encoded by MIR1 or PIC2.
- sodium [cytoplasm] + H+ [extracellular] <-> sodium [extracellular] + H+ [cytoplasm]. sodium proton antiporter, encoded by NHA1.
- S-methyl-L-methionine [extracellular] + H+ [extracellular] -> S-methyl-L-methionine [cytoplasm] + H+ [cytoplasm]. S-methylmethionine permease, encoded by MMP1.
- S-adenosyl-L-methionine [extracellular] + H+ [extracellular] -> S-adenosyl-L-methionine [cytoplasm] + H+ [cytoplasm]. S-adenosyl-L-methionine transport, encoded by SAM3.
- S-adenosyl-L-methionine [cytoplasm] <-> S-adenosyl-L-methionine [mitochondrion]. S-adenosyl-L-methionine transport, encoded by PET8.
- pyridoxine [extracellular] + H+ [extracellular] <-> pyridoxine [cytoplasm] + H+ [cytoplasm]. pyridoxine symport, encoded by TPN1.
- H+ [extracellular] + pyruvate [extracellular] -> pyruvate [cytoplasm] + H+ [cytoplasm]. pyruvate transport, encoded by JEN1.
- pyruvate [cytoplasm] + H+ [cytoplasm] -> pyruvate [mitochondrion] + H+ [mitochondrion]. pyruvate transport, encoded by MPC1 and (MPC3 or MPC2).
- (R)-lactate [cytoplasm] + pyruvate [mitochondrion] <-> pyruvate [cytoplasm] + (R)-lactate [mitochondrion]. D-lactate/pyruvate antiport, no gene assigned.
- ATP [cytoplasm] + H2O [cytoplasm] -> phosphate [cytoplasm] + H+ [extracellular] + ADP [cytoplasm]. ATPase, cytosolic, encoded by (YND1 or ((PMP1 and PMA1) and PMP2)) or ((PMP1 and PMA2) and PMP2).
- 3 H+ [cytoplasm] + ADP [mitochondrion] + phosphate [mitochondrion] -> ATP [mitochondrion] + H2O [mitochondrion] + 2 H+ [mitochondrion]. ATP synthase, encoded by ((((((((((((((OLI1 and ATP1) and ATP5) and ATP6) and ATP2) and ATP8) and ATP3) and ATP17) and ATP18) and TIM11) and ATP7) and ATP15) and ATP16) and ATP4) and ATP14) or ((((((((((((((ATP20 and OLI1) and ATP1) and ATP5) and ATP6) and ATP2) and ATP8) and ATP3) and ATP17) and ATP18) and ATP7) and ATP15) and ATP16) and ATP4) and ATP14).
- tetracosanoyl-CoA [cytoplasm] <-> tetracosanoyl-CoA [endoplasmic reticulum]. tetracosanoyl-CoA transport, no gene assigned.
- (S)-2,3-epoxysqualene [endoplasmic reticulum] <-> (S)-2,3-epoxysqualene [cytoplasm]. squalene-2,3-epoxide transport, no gene assigned.
- squalene [cytoplasm] <-> squalene [endoplasmic reticulum]. squalene transport, no gene assigned.
- succinate [extracellular] <-> succinate [cytoplasm]. succinate transport, no gene assigned.
- succinate [cytoplasm] + phosphate [mitochondrion] -> phosphate [cytoplasm] + succinate [mitochondrion]. succinate transport, encoded by DIC1.
- succinate [cytoplasm] + fumarate [mitochondrion] -> succinate [mitochondrion] + fumarate [cytoplasm]. succinate-fumarate transport, encoded by SFC1.
- fumarate [extracellular] <-> fumarate [cytoplasm]. formate transport, no gene assigned.
- complex sphingolipid [Golgi] <-> complex sphingolipid [cytoplasm]. complex sphingolipid transport, no gene assigned.
- CoA [peroxisome] <-> CoA [cytoplasm]. coenzyme A transport, no gene assigned.
- D-arabinose [extracellular] <-> D-arabinose [cytoplasm]. D-arabinose transport, no gene assigned.
- D-erythrose 4-phosphate [cytoplasm] <-> D-erythrose 4-phosphate [mitochondrion]. D-erythrose 4-phosphate transport, no gene assigned.
- triglyceride [cytoplasm] <-> triglyceride [lipid particle]. triglyceride transport, no gene assigned.
- tryptophol [cytoplasm] <-> tryptophol [extracellular]. tryptophol transport, no gene assigned.
- trehalose [cytoplasm] <-> trehalose [vacuole]. trehalose vacuolar transport, no gene assigned.
- tryptophol [cytoplasm] <-> tryptophol [mitochondrion]. tryptophol transport, no gene assigned.
- alpha-D-glucosamine 6-phosphate [extracellular] <-> alpha-D-glucosamine 6-phosphate [cytoplasm]. D-glucosamine 6-phosphate uniport, no gene assigned.
- D-glucitol [extracellular] <-> D-glucitol [cytoplasm]. D-sorbitol transport, no gene assigned.
- D-xylose [extracellular] <-> D-xylose [cytoplasm]. D-xylose transport, no gene assigned.
- trehalose [cytoplasm] + H+ [cytoplasm] <-> trehalose [extracellular] + H+ [extracellular]. trehalose transporter, encoded by MAL11.
- thymidine [extracellular] -> thymidine [cytoplasm]. thymidine transport, no gene assigned.
- 2'-deoxyadenosine [extracellular] -> 2'-deoxyadenosine [cytoplasm]. deoxyadenosine transport, no gene assigned.
- dCDP [cytoplasm] <-> dCDP [nucleus]. dCDP transport, no gene assigned.
- dADP [cytoplasm] <-> dADP [nucleus]. dADP transport, no gene assigned.
- deamido-NAD(+) [cytoplasm] <-> deamido-NAD(+) [nucleus]. deamino-NAD+ diffusion, no gene assigned.
- 7,8-dihydroneopterin [cytoplasm] <-> 7,8-dihydroneopterin [mitochondrion]. dhnpt transport, no gene assigned.
- deoxycytidine [extracellular] -> deoxycytidine [cytoplasm]. deoxycytidine transport, no gene assigned.
- 2'-deoxyinosine [extracellular] -> 2'-deoxyinosine [cytoplasm]. deoxyinosine transport, no gene assigned.
- 2'-deoxyguanosine [extracellular] -> 2'-deoxyguanosine [cytoplasm]. deoxyguanosine transport, no gene assigned.
- 2'-deoxyuridine [extracellular] -> 2'-deoxyuridine [cytoplasm]. deoxyuridine transport, no gene assigned.
- dGDP [cytoplasm] <-> dGDP [nucleus]. dGDP transport, no gene assigned.
- H2O [cytoplasm] <-> H2O [peroxisome]. water diffusion, no gene assigned.
- H2O [cytoplasm] <-> H2O [vacuole]. water diffusion, no gene assigned.
- H2O [cytoplasm] <-> H2O [mitochondrion]. water diffusion, no gene assigned.
- H2O [cytoplasm] <-> H2O [nucleus]. water diffusion, no gene assigned.
- H2O [cytoplasm] <-> H2O [endoplasmic reticulum]. water diffusion, no gene assigned.
- H2O [cytoplasm] <-> H2O [Golgi]. water diffusion, no gene assigned.
- dolichyl phosphate [cytoplasm] <-> dolichyl phosphate [endoplasmic reticulum]. dolichol phosphate transport, no gene assigned.
- diphosphate [cytoplasm] <-> diphosphate [peroxisome]. diphosphate transport, no gene assigned.
- dihydroxyacetone phosphate [mitochondrion] <-> dihydroxyacetone phosphate [cytoplasm]. dihydroxyacetone phosphate transport, no gene assigned.
- 7,8-dihydropteroate [cytoplasm] <-> 7,8-dihydropteroate [mitochondrion]. dihydropteroate transport, no gene assigned.
- dihydrofolic acid [cytoplasm] <-> dihydrofolic acid [mitochondrion]. dihydrofolate transport, no gene assigned.
- diglyceride [Golgi] <-> diglyceride [cytoplasm]. diglyceride transport, no gene assigned.
- diglyceride [cytoplasm] <-> diglyceride [lipid particle]. diglyceride transport, no gene assigned.
- fatty acid [lipid particle] + diglyceride [lipid particle] -> triglyceride [lipid particle] + H2O [cytoplasm]. triacylglycerol lipase, encoded by (TGL5 or TGL3) or TGL4.
- phosphatidylglycerol [lipid particle] + H2O [cytoplasm] <-> glycerol 3-phosphate [lipid particle] + diglyceride [lipid particle]. phosphatidyl glycerol phospholipase C, encoded by PGC1.
- diglyceride [cytoplasm] <-> diglyceride [nucleus]. diglyceride transport, no gene assigned.
- ergosterol ester [cytoplasm] <-> ergosterol ester [cell envelope]. ergosterol ester transport, no gene assigned.
- H2O [cytoplasm] + ergosterol ester [cell envelope] -> ergosterol [cell envelope] + 0.692308 fatty acid [cell envelope]. steryl ester hydrolase, encoded by YEH2.
- ergosterol [cytoplasm] <-> ergosterol [cell envelope]. ergosterol transport, no gene assigned.
- ergosterol [cell envelope] <-> ergosterol [cytoplasm]. ergosterol transport, encoded by AUS1 or PDR11.
- ergosterol [cytoplasm] <-> ergosterol [lipid particle]. ergosterol transport, no gene assigned.
- 0.692308 fatty acid [lipid particle] + ergosterol [lipid particle] <-> H2O [cytoplasm] + ergosterol ester [lipid particle]. steryl ester hydrolase, encoded by YEH1 or TGL1.
- ergosterol ester [cytoplasm] <-> ergosterol ester [lipid particle]. ergosterol ester transport, no gene assigned.
- ergosterol [endoplasmic reticulum] <-> ergosterol [cytoplasm]. ergosterol transport, no gene assigned.
- ergosterol [extracellular] <-> ergosterol [cytoplasm]. ergosterol transport, encoded by AUS1 or PDR11.
- fatty acid [cytoplasm] <-> fatty acid [cell envelope]. fatty acid transport, no gene assigned.
- H+ [cell envelope] + 0.807692 fatty acid [cell envelope] + sn-glycero-3-phosphocholine [cell envelope] <-> 1-acylglycerophosphocholine [cell envelope] + H2O [cytoplasm]. phospholipase B, encoded by PLB2 or PLB3.
- 2 fatty acid [cell envelope] + glycerophosphatidylethanolamine [cell envelope] <-> 2 H2O [cytoplasm] + phosphatidylethanolamine [cell envelope]. phospholipase B, encoded by PLB1.
- phosphatidylethanolamine [cytoplasm] <-> phosphatidylethanolamine [cell envelope]. DNF1 flippase, encoded by DNF1 or DNF2.
- H+ [cell envelope] + 2 fatty acid [cell envelope] + sn-glycero-3-phosphocholine [cell envelope] <-> phosphatidylcholine [cell envelope] + 2 H2O [cytoplasm]. phospholipase B, encoded by PLB1.
- phosphatidylcholine [cell envelope] + H2O [cytoplasm] -> phosphatidate [cell envelope] + choline [cell envelope]. phospholipase D, encoded by SPO14.
- choline [cell envelope] <-> choline [cytoplasm]. choline transport, no gene assigned.
- phosphatidate [cell envelope] <-> phosphatidate [cytoplasm]. phosphatidate transport, no gene assigned.
- phosphatidate [extracellular] <-> phosphatidate [cytoplasm]. phosphatidate transport, no gene assigned.
- phosphatidate [cytoplasm] <-> phosphatidate [mitochondrion]. phosphatidate transport, no gene assigned.
- phosphatidate [endoplasmic reticulum] <-> phosphatidate [cytoplasm]. phosphatidate transport, no gene assigned.
- phosphatidylcholine [cytoplasm] <-> phosphatidylcholine [cell envelope]. DNF1 flippase, encoded by DNF1 or DNF2.
- dUMP [cytoplasm] <-> dUMP [nucleus]. dUMP transport, no gene assigned.
- dTTP [extracellular] <-> dTTP [cytoplasm]. dTTP uniport, no gene assigned.
- dUDP [cytoplasm] <-> dUDP [nucleus]. dUDP diffusion, no gene assigned.
- ethanol [cytoplasm] <-> ethanol [extracellular]. ethanol transport, no gene assigned.
- ethanol [cytoplasm] <-> ethanol [mitochondrion]. ethanol transport, mitochondrial, no gene assigned.
- farnesyl diphosphate [cytoplasm] <-> farnesyl diphosphate [mitochondrion]. farnesyl diphosphate transport, no gene assigned.
- 1,2-diacylglycerol 3-diphosphate [cell envelope] + H2O [cytoplasm] -> phosphatidate [cell envelope] + phosphate [cytoplasm] + 2 H+ [cell envelope]. lipid phosphate phosphatase, encoded by LPP1.
- hexacosanoyl-CoA [cytoplasm] <-> hexacosanoyl-CoA [peroxisome]. fatty acid transport, no gene assigned.
- tetracosanoyl-CoA [cytoplasm] <-> tetracosanoyl-CoA [peroxisome]. fatty acid transport, no gene assigned.
- myristoleate [cytoplasm] -> myristoleate [peroxisome]. fatty acid transport, no gene assigned.
- laurate [cytoplasm] -> laurate [peroxisome]. fatty acid transport, no gene assigned.
- decanoate [cytoplasm] -> decanoate [peroxisome]. fatty acid transport, no gene assigned.
- octanoate [cytoplasm] -> octanoate [peroxisome]. fatty acid transport, no gene assigned.
- myristate [extracellular] <-> myristate [cytoplasm]. fatty acid transport, no gene assigned.
- myristate [cytoplasm] -> myristate [peroxisome]. fatty acid transport, no gene assigned.
- fatty acid [cytoplasm] <-> fatty acid [lipid particle]. fatty acid transport, no gene assigned.
- zymosterol [lipid particle] + 0.692308 fatty acid [lipid particle] <-> zymosterol ester [lipid particle] + H2O [cytoplasm]. steryl ester hydrolase, encoded by YEH1 or TGL1.
- 0.692308 fatty acid [lipid particle] + fecosterol [lipid particle] <-> fecosterol ester [lipid particle] + H2O [cytoplasm]. steryl ester hydrolase, encoded by YEH1 or TGL1.
- (Z)-tetradec-7-enoyl-ACP [mitochondrion] -> (Z)-tetradec-7-enoyl-ACP [cytoplasm]. fatty-acyl-ACP transport, no gene assigned.
- phenylacetaldehyde [cytoplasm] <-> phenylacetaldehyde [mitochondrion]. phenylacetaldehyde transport, no gene assigned.
- myristoyl-ACP [mitochondrion] -> myristoyl-ACP [cytoplasm]. fatty-acyl-ACP transport, no gene assigned.
- phenylacetaldehyde [cytoplasm] <-> phenylacetaldehyde [extracellular]. phenylacetaldehyde transport, no gene assigned.
- cis-palmitoleoyl-ACP [mitochondrion] -> cis-palmitoleoyl-ACP [cytoplasm]. fatty-acyl-ACP transport, no gene assigned.
- palmitoyl-ACP [mitochondrion] -> palmitoyl-ACP [cytoplasm]. fatty-acyl-ACP transport, no gene assigned.
- lauroyl-ACP [mitochondrion] -> lauroyl-ACP [cytoplasm]. fatty-acyl-ACP transport, no gene assigned.
- phosphate [cytoplasm] <-> phosphate [peroxisome]. phosphate transport, no gene assigned.
- stearoyl-ACP [mitochondrion] -> stearoyl-ACP [cytoplasm]. fatty-acyl-ACP transport, no gene assigned.
- phosphate [cytoplasm] <-> phosphate [vacuole]. phosphate transport, no gene assigned.
- cis-vaccenoyl-ACP [mitochondrion] -> cis-vaccenoyl-ACP [cytoplasm]. fatty-acyl-ACP transport, no gene assigned.
- octadec-9-ynoyl-ACP [mitochondrion] -> octadec-9-ynoyl-ACP [cytoplasm]. fatty-acyl-ACP transport, no gene assigned.
- formate [extracellular] <-> formate [cytoplasm]. formate transport, no gene assigned.
- formate [mitochondrion] -> formate [cytoplasm]. formate transport, no gene assigned.
- protoporphyrinogen [cytoplasm] <-> protoporphyrinogen [mitochondrion]. protoporphyrinogen IX transport, no gene assigned.
- PRPP [cytoplasm] <-> PRPP [mitochondrion]. PRPP transport, no gene assigned.
- phosphatidylethanolamine [cytoplasm] <-> phosphatidylethanolamine [mitochondrion]. phosphatidylethanolamine transport, no gene assigned.
- phosphatidylcholine [mitochondrion] <-> phosphatidylcholine [cytoplasm]. phosphatidylcholine transport, no gene assigned.
- phosphatidylcholine [Golgi] <-> phosphatidylcholine [cytoplasm]. DNF3 flippase, encoded by DNF3.
- phosphatidylethanolamine [cytoplasm] <-> phosphatidylethanolamine [vacuole]. phosphatidylethanolamine vacuolar transport, no gene assigned.
- glycerol 3-phosphate [cytoplasm] <-> glycerol 3-phosphate [endoplasmic reticulum]. sn-glycerol 3-phosphate transport, no gene assigned.
- D-ribose [extracellular] -> D-ribose [cytoplasm]. ribose transporter, no gene assigned.
- S-adenosyl-L-homocysteine [cytoplasm] <-> S-adenosyl-L-homocysteine [mitochondrion]. S-adenosyl-L-homocysteine transport, no gene assigned.
- riboflavin [extracellular] -> riboflavin [cytoplasm]. riboflavin transport, no gene assigned.
- riboflavin [cytoplasm] -> riboflavin [mitochondrion]. riboflavin transport, no gene assigned.
- chitin [cytoplasm] + H2O [cytoplasm] -> chitosan [cell envelope] + acetate [cytoplasm] + H+ [cytoplasm]. chitin deacetylase, encoded by CDA1 or CDA2.
- acetate [cytoplasm] <-> acetate [nucleus]. acetate transport, no gene assigned.
- acetate [cytoplasm] <-> acetate [extracellular]. acetate transport, encoded by ADY2.
- quinolinate [cytoplasm] <-> quinolinate [mitochondrion]. quinolinate transport, no gene assigned.
- TRX1 [cytoplasm] <-> TRX1 [peroxisome]. reduced thioredoxin transport, no gene assigned.
- diphosphate [cytoplasm] <-> diphosphate [mitochondrion]. pyrophosphate transport, no gene assigned.
- NADH [mitochondrion] + ubiquinone-6 [mitochondrion] + 2.5 H+ [mitochondrion] -> 1.5 H+ [cytoplasm] + NAD [mitochondrion] + ubiquinol-6 [mitochondrion]. NADH:ubiquinone oxidoreductase, encoded by NDI1.
- NADH [cytoplasm] + H+ [cytoplasm] + ubiquinone-6 [mitochondrion] -> NAD [cytoplasm] + ubiquinol-6 [mitochondrion]. NADH dehydrogenase, cytosolic/mitochondrial, encoded by NDE1 or NDE2.
- GDP-alpha-D-mannose [cytoplasm] + dolichyl phosphate [cytoplasm] -> GDP [cytoplasm] + dolichyl D-mannosyl phosphate [endoplasmic reticulum]. dolichyl-phosphate D-mannosyltransferase, encoded by DPM1.
- (S)-dihydroorotate [cytoplasm] + ubiquinone-6 [mitochondrion] -> orotate [cytoplasm] + ubiquinol-6 [mitochondrion]. dihydoorotic acid (ubiquinone-6), encoded by URA1.
- 7,8-diaminononanoate [extracellular] <-> 7,8-diaminononanoate [cytoplasm]. 7,8-diaminononanoate transport, no gene assigned.
- O-acetylcarnitine [peroxisome] -> O-acetylcarnitine [cytoplasm]. acetylcarnitine transport, no gene assigned.
- acetyl-CoA [cytoplasm] <-> acetyl-CoA [nucleus]. acetyl-CoA transport, no gene assigned.
- acetaldehyde [mitochondrion] <-> acetaldehyde [cytoplasm]. acetaldehyde transport, no gene assigned.
- acetaldehyde [extracellular] <-> acetaldehyde [cytoplasm]. acetaldehyde transport, no gene assigned.
- 3-hexaprenyl-4-hydroxybenzoic acid [cytoplasm] <-> 3-hexaprenyl-4-hydroxybenzoic acid [mitochondrion]. 3-octaprenyl-4-hydroxybenzoate transport, no gene assigned.
- 3-methylbutanal [cytoplasm] <-> 3-methylbutanal [mitochondrion]. 3-methylbutanal transport, no gene assigned.
- 4-aminobenzoate [cytoplasm] <-> 4-aminobenzoate [extracellular]. 4-aminobenzoate transport, no gene assigned.
- ATP [vacuole] + 2 H+ [vacuole] + H2O [vacuole] -> 3 H+ [cytoplasm] + phosphate [vacuole] + ADP [vacuole]. V-ATPase, vacuole, encoded by (((((((((((VMA5 and VMA10) and VMA8) and VMA13) and VMA1) and VMA4) and VMA7) and VMA3) and VMA6) and VPH1) and VMA11) and VMA2) and VMA16.
- 4-hydroxy-2-oxoglutarate [cytoplasm] <-> 4-hydroxy-2-oxoglutarate [mitochondrion]. 4-hydroxy-2-oxoglutarate transport, no gene assigned.
- ATP [Golgi] + H2O [Golgi] + 2 H+ [Golgi] -> 3 H+ [cytoplasm] + ADP [Golgi] + phosphate [Golgi]. V-ATPase, Golgi, encoded by (((((((((((STV1 and VMA5) and VMA10) and VMA8) and VMA13) and VMA1) and VMA4) and VMA7) and VMA3) and VMA6) and VMA11) and VMA2) and VMA16.
- 4-aminobenzoate [cytoplasm] <-> 4-aminobenzoate [mitochondrion]. 4-aminobenzoate transport, no gene assigned.
- 4-hydroxy-2-oxoglutarate [cytoplasm] <-> 4-hydroxy-2-oxoglutarate [peroxisome]. 4-hydroxy-2-oxoglutarate transport, no gene assigned.
- 4-hydroxybenzoate [cytoplasm] <-> 4-hydroxybenzoate [mitochondrion]. 4-hydroxybenzoate transport, no gene assigned.
- (R)-mevalonate [extracellular] <-> (R)-mevalonate [cytoplasm]. (R)-mevalonate transport, no gene assigned.
- (R,R)-2,3-butanediol [cytoplasm] <-> (R,R)-2,3-butanediol [extracellular]. (R,R)-butanediol transport, no gene assigned.
- 2-methylbutyl acetate [cytoplasm] -> 2-methylbutyl acetate [extracellular]. 2-methylbutyl transport, no gene assigned.
- taurocholic acid [cytoplasm] + ATP [vacuole] + H2O [vacuole] -> taurocholic acid [vacuole] + phosphate [vacuole] + H+ [vacuole] + ADP [vacuole]. taurcholate via ABC system, encoded by YBT1.
- citrate [extracellular] <-> citrate [cytoplasm]. citrate transport, no gene assigned.
- citrate [peroxisome] + (S)-malate [cytoplasm] <-> citrate [cytoplasm] + (S)-malate [peroxisome]. citrate/malate antiport, no gene assigned.
- oxaloacetate [cytoplasm] + (S)-malate [peroxisome] <-> (S)-malate [cytoplasm] + oxaloacetate [peroxisome]. malate/oxaloacetate shuttle, no gene assigned.
- (S)-malate [cytoplasm] + 2-oxoadipic acid [mitochondrion] -> (S)-malate [mitochondrion] + 2-oxoadipic acid [cytoplasm]. 2-oxoadipate and 2-oxoglutarate transport, encoded by ODC2 or ODC1.
- citrate [cytoplasm] + (S)-malate [mitochondrion] <-> citrate [mitochondrion] + (S)-malate [cytoplasm]. citrate transport, encoded by CTP1.
- (S)-malate [cytoplasm] + 2-oxoglutarate [mitochondrion] -> 2-oxoglutarate [cytoplasm] + (S)-malate [mitochondrion]. oxoglutarate/malate exchange, encoded by ODC2 or ODC1.
- 2-oxoglutarate [cytoplasm] <-> 2-oxoglutarate [peroxisome]. AKG transporter, peroxisome, no gene assigned.
- 2-oxoglutarate [cytoplasm] + (S)-malate [extracellular] <-> (S)-malate [cytoplasm] + 2-oxoglutarate [extracellular]. alpha-ketoglutarate/malate transporter, no gene assigned.
- (S)-malate [extracellular] <-> (S)-malate [cytoplasm]. L-malate transport, no gene assigned.
- (S)-malate [cytoplasm] + phosphate [mitochondrion] -> phosphate [cytoplasm] + (S)-malate [mitochondrion]. malate transport, encoded by DIC1.
- 2-oxoglutarate [extracellular] <-> 2-oxoglutarate [cytoplasm]. 2-oxoglutarate transport, no gene assigned.
- citrate [mitochondrion] + 2-oxoglutarate [cytoplasm] <-> citrate [cytoplasm] + 2-oxoglutarate [mitochondrion]. AKG transporter, mitochonrial, encoded by YHM2.
- citrate [cytoplasm] + isocitrate [peroxisome] <-> citrate [peroxisome] + isocitrate [cytoplasm]. citrate/isocitrate antiport, no gene assigned.
- citrate [cytoplasm] + isocitrate [mitochondrion] <-> citrate [mitochondrion] + isocitrate [cytoplasm]. citrate transport, encoded by CTP1.
- citrate [cytoplasm] + phosphoenolpyruvate [mitochondrion] <-> citrate [mitochondrion] + phosphoenolpyruvate [cytoplasm]. citrate transport, encoded by CTP1.
- 2-oxoglutarate [cytoplasm] <-> 2-oxoglutarate [nucleus]. 2-oxoglutarate transport, no gene assigned.
- ceramide-2 (C26) [Golgi] <-> ceramide-2 (C26) [endoplasmic reticulum]. ceramide transport, no gene assigned.
- ceramide-4 (C26) [Golgi] <-> ceramide-4 (C26) [endoplasmic reticulum]. ceramide transport, no gene assigned.
- CoA [cytoplasm] <-> CoA [nucleus]. coenzyme A transport, no gene assigned.
- CoA [cytoplasm] <-> CoA [endoplasmic reticulum]. coenzyme A transport, no gene assigned.
- ergosta-5,7,22,24(28)-tetraen-3beta-ol [extracellular] <-> ergosta-5,7,22,24(28)-tetraen-3beta-ol [cytoplasm]. ergosta-5,7,22,24(28)-tetraen-3beta-ol transport, no gene assigned.
- ergosta-5,7,22,24(28)-tetraen-3beta-ol [cytoplasm] <-> ergosta-5,7,22,24(28)-tetraen-3beta-ol [endoplasmic reticulum]. ergosta-5,6,22,24,(28)-tetraen-3beta-ol transport, no gene assigned.
- CO2 [cytoplasm] <-> CO2 [extracellular]. CO2 transport, no gene assigned.
- H2O [cytoplasm] + fecosterol ester [cell envelope] -> fecosterol [cell envelope] + 0.692308 fatty acid [cell envelope]. steryl ester hydrolase, encoded by YEH2.
- fecosterol [cell envelope] <-> fecosterol [cytoplasm]. fecosterol transport, encoded by AUS1 or PDR11.
- fecosterol [extracellular] <-> fecosterol [cytoplasm]. fecosterol transport, encoded by AUS1 or PDR11.
- fecosterol [cytoplasm] <-> fecosterol [endoplasmic reticulum]. fecosterol transport, no gene assigned.
- zymosterol ester [cell envelope] + H2O [cytoplasm] -> 0.692308 fatty acid [cell envelope] + zymosterol [cell envelope]. steryl ester hydrolase, encoded by YEH2.
- CO2 [cytoplasm] <-> CO2 [endoplasmic reticulum]. CO2 transport, no gene assigned.
- CO2 [cytoplasm] <-> CO2 [Golgi]. CO2 transport, no gene assigned.
- CO2 [cytoplasm] <-> CO2 [peroxisome]. CO2 transport, no gene assigned.
- CO2 [cytoplasm] <-> CO2 [mitochondrion]. CO2 transport, no gene assigned.
- CO2 [cytoplasm] <-> CO2 [vacuole]. CO2 transport, no gene assigned.
- 14-demethyllanosterol [extracellular] <-> 14-demethyllanosterol [cytoplasm]. 14-demethyllanosterol transport, no gene assigned.
- CO2 [nucleus] <-> CO2 [cytoplasm]. CO2 transport, no gene assigned.
- ATP [cytoplasm] + phosphatidylinositol [cell envelope] <-> 1-phosphatidyl-1D-myo-inositol 4-phosphate [cell envelope] + ADP [cytoplasm]. type II phosphatidylinositol 4-kinase, encoded by LSB6.
- ATP [cytoplasm] + 1-phosphatidyl-1D-myo-inositol 4-phosphate [cell envelope] -> ADP [cytoplasm] + 1-phosphatidyl-1D-myo-inositol 4,5-bisphosphate [cell envelope]. phosphatidylinositol-4-phosphate 5-kinase, encoded by MSS4.
- H2O [cytoplasm] + 1-phosphatidyl-1D-myo-inositol 4,5-bisphosphate [cell envelope] -> phosphate [cytoplasm] + 2 H+ [cell envelope] + 1-phosphatidyl-1D-myo-inositol 4-phosphate [cell envelope]. phosphatidylinositol 4,5-bisphosphate 5-phosphatase, encoded by (INP52 or INP53) or INP51.
- 1-phosphatidyl-1D-myo-inositol 4-phosphate [cell envelope] + H2O [cytoplasm] <-> phosphate [cytoplasm] + 2 H+ [cell envelope] + 1-phosphatidyl-1D-myo-inositol [cell envelope]. polyphosphatidylinositol phosphatase, encoded by INP52 or INP53.
- ATP [cytoplasm] + 1-phosphatidyl-1D-myo-inositol [cell envelope] -> 1-phosphatidyl-1D-myo-inositol 4-phosphate [cell envelope] + ADP [cytoplasm]. phosphatidylinositol 4-kinase, encoded by STT4 or LSB6.
- 1-phosphatidyl-1D-myo-inositol 3-phosphate [cell envelope] + H2O [cytoplasm] <-> phosphate [cytoplasm] + 2 H+ [cell envelope] + 1-phosphatidyl-1D-myo-inositol [cell envelope]. polyphosphatidylinositol phosphatase, encoded by INP52 or INP53.
- bicarbonate [cytoplasm] <-> bicarbonate [nucleus]. bicarbonate transport, no gene assigned.
- oleoyl-CoA [cytoplasm] -> oleoyl-CoA [endoplasmic reticulum]. oleoyl-CoA transport, no gene assigned.